Nicotinate and nicotinamide metabolism in Prevotella dentalis DSM 3688
Subsystem of KBase model GCF_000242335.1, a genome-scale metabolic model of Prevotella dentalis DSM 3688. It holds 13 reactions and 10 genes.
The model file names no subsystems; reactions are grouped by the subsystem or pathway that their identifiers have in BiGG, VMH, KEGG or MetaCyc, so a group may be only a fragment of its pathway.

- H2O + Nicotinamide ribonucleotide → Phosphate + N-Ribosylnicotinamide in the cytosol. Nicotinamide ribonucleotide phosphohydrolase (EC 3.1.3.5), encoded by PREDE_RS02920 and PREDE_RS01455 and PREDE_RS01450. KEGG R02323.
- Phosphate + N-Ribosylnicotinamide ⇌ H+ + Nicotinamide + Ribose 1-phosphate in the cytosol. N-Ribosylnicotinamide:orthophosphate ribosyltransferase (EC 2.4.2.1), encoded by PREDE_RS09800 and PREDE_RS08110. KEGG R02294.
- H2O + Nicotinamide → NH3 + Niacin in the cytosol. Nicotinamide amidohydrolase (EC 3.5.1.19, 3.5.1.4), encoded by PREDE_RS08080. KEGG R01268.
- Phosphate + Nicotinate D-ribonucleoside ⇌ H+ + Niacin + Ribose 1-phosphate in the cytosol. Nicotinate D-ribonucleoside:orthophosphate ribosyltransferase (EC 2.4.2.1), encoded by PREDE_RS09800 and PREDE_RS08110. KEGG R02295.
- PPi + Nicotinate ribonucleotide ⇌ PRPP + Niacin in the cytosol. Nicotinate D-ribonucleotide:diphosphate phosphoribosyltransferase (EC 2.4.2.11), encoded by PREDE_RS00190. KEGG R01724.
- H+ + PRPP + Quinolinate → CO2 + PPi + Nicotinate ribonucleotide in the cytosol. Nicotinate-nucleotide:pyrophosphate phosphoribosyltransferase (carboxylating) (EC 2.4.2.19), no gene assigned. KEGG R03348.
- H2O + Nicotinate ribonucleotide → Phosphate + Nicotinate D-ribonucleoside in the cytosol. Nicotinate D-ribonucleotide phosphohydrolase (EC 3.1.3.5), encoded by PREDE_RS01450 and PREDE_RS01455 and PREDE_RS02920. KEGG R03346.
- ATP + Nicotinate ribonucleotide ⇌ PPi + Deamido-NAD in the cytosol. ATP:nicotinamide-nucleotide adenylyltransferase (EC 2.7.7.1, 2.7.7.18), encoded by PREDE_RS05845. KEGG R03005.
- H2O + ATP + L-Glutamine + Deamido-NAD → NAD + PPi + AMP + L-Glutamate + 2 H+ in the cytosol. Deamido-NAD+:L-glutamine amido-ligase (AMP-forming) (EC 6.3.5.1), encoded by PREDE_RS11415. KEGG R00257.
- ATP + NH3 + Deamido-NAD → NAD + PPi + AMP + 2 H+ in the cytosol. deamido-NAD+:ammonia ligase (AMP-forming) (EC 6.3.1.5, 6.3.5.1), encoded by PREDE_RS11415. KEGG R00189.
- ATP + NAD ⇌ NADP + ADP + H+ in the cytosol. ATP:NAD+ 2'-phosphotransferase (EC 2.7.1.23), encoded by PREDE_RS05625. KEGG R00104.
- O2 + L-Aspartate → H2O2 + H+ + Iminoaspartate in the cytosol. L-aspartate:oxygen oxidoreductase (EC 1.4.3.16), no gene assigned. KEGG R00481.
- Glycerone-phosphate + Iminoaspartate → 2 H2O + Phosphate + Quinolinate in the cytosol. glycerone phosphate:iminosuccinate alkyltransferase (cyclizing) (EC 2.5.1.72), no gene assigned. KEGG R04292.